Ubiquinone and other terpenoid-quinone biosynthesis in Bifidobacterium animalis
Subsystem of 28025.0 (lanl/friendlyNets), a genome-scale metabolic model of Bifidobacterium animalis. It holds 10 reactions and 6 genes.
The model file names no subsystems; reactions are grouped by the subsystem or pathway that their identifiers have in BiGG, VMH, KEGG or MetaCyc, so a group may be only a fragment of its pathway.

1. L-Tyrosine:2-oxoglutarate aminotransferase, EC 2.6.1.1, 2.6.1.5, 2.6.1.57
   2-Oxoglutarate + L-Tyrosine ⇌ L-Glutamate + p-hydroxyphenylpyruvate  (cytosol)
   Genes: UQE62911.1 or UQE63778.1 or UQE63778.1 or UQE63778.1 or UQE63150.1 or UQE63731.1 or UQE63238.1 or UQE62869.1

2. all-trans-octaprenyl-diphosphate:4-hydroxybenzoate 3-octaprenyltransferase, EC 2.5.1.-, 2.5.1.39
   4-Hydroxybenzoate + Farnesylfarnesylgeraniol → 3-Octaprenyl-4-hydroxybenzoate + PPi + H+  (cytosol)

3. Chorismate hydroxymutase, EC 5.4.4.2, 5.4.99.6
   Chorismate → Isochorismate  (cytosol)

4. 2-succinyl-5-enolpyruvyl-6-hydroxy-3-cyclohexene-1-carboxylate synthase, EC 2.2.1.9
   Isochorismate + 2-Oxoglutarate + H+ → CO2 + 2-Succinyl-5-enolpyruvyl-6-hydroxy-3-cyclohexene-1-carboxylate  (cytosol)

5. 2-succinyl-6-hydroxy-2,4-cyclohexadiene-1-carboxylate synthase, EC 4.2.99.20
   2-Succinyl-5-enolpyruvyl-6-hydroxy-3-cyclohexene-1-carboxylate → SHCHC + Pyruvate  (cytosol)

6. (1R,6R)-6-hydroxy-2-succinylcyclohexa-2,4-diene-1-carboxylate hydrolyase (2-succinylbenzoate-forming), EC 4.2.1.113
   SHCHC → H2O + Succinylbenzoate  (cytosol)

7. O-Succinylbenzoate:CoA ligase (AMP-forming), EC 6.2.1.26
   Succinylbenzoate + ATP + CoA → PPi + AMP + H+ + Succinylbenzoyl-CoA  (cytosol)

8. rxn03396, EC 1.14.13.-
   2-Octaprenyl-6-methoxyphenol + NADPH + O2 → H2O + NADP + H+ + 2-Octaprenyl-6-methoxy-1,4-benzoquinone  (cytosol)

9. rxn03397_c0, EC 2.1.1.201
   2-Octaprenyl-6-methoxy-1,4-benzoquinone + S-Adenosyl-L-methionine → 2-Octaprenyl-3-methyl-6-methoxy-1,4-benzoquinone + S-Adenosyl-homocysteine + H+  (cytosol)

10. 2-Octaprenyl-3-methyl-6-methoxy-1,4-benzoquinone ,NADPH2:oxygen oxidoreductase, EC 1.14.13.-
   O2 + NADPH + H+ + 2-Octaprenyl-3-methyl-6-methoxy-1,4-benzoquinone → 2-Octaprenyl-3-methyl-5-hydroxy-6-methoxy-1,4-benzoquinone + H2O + NADP  (cytosol)

Genes: UQE62911.1, UQE63778.1, UQE63150.1, UQE63731.1, UQE63238.1, UQE62869.1